Fatty acid biosynthesis in Gardnerella vaginalis
Subsystem of 2702.151 (emmamglass/Gardnerella_Pangenome), a genome-scale metabolic model of Gardnerella vaginalis. It holds 36 reactions and 6 genes.
The model file names no subsystems; reactions are grouped by the subsystem or pathway that their identifiers have in BiGG, VMH, KEGG or MetaCyc, so a group may be only a fragment of its pathway.
The model names genes by KEGG entries, such as gva:HMPREF0424_1197. These are probably homologs, not this organism's own genes.

- D-3-Hydroxydodecanoyl-[acp] + NADP <-> 3-oxododecanoyl-acp + NADPH in the cytosol. 3-Oxo-Dodecanoyl-[Acyl-Carrier Protein] Reductase (EC 1.1.1.100, 2.3.1.85, 2.3.1.86), encoded by gva:HMPREF0424_1197.
- Decanoyl-ACP + Malonyl-acyl-carrierprotein- <-> CO2 + 3-oxododecanoyl-acp + ACP in the cytosol. 3-oxo-dodecanoyl-[acyl-carrier protein] synthase (EC 2.3.1.179, 2.3.1.180, 2.3.1.41), encoded by gva:HMPREF0424_1197.
- Myristoyl-ACP + Malonyl-acyl-carrierprotein- <-> CO2 + 3-oxohexadecanoyl-acp + ACP in the cytosol. 3-oxoacyl-[acyl-carrier-protein] synthase (EC 2.3.1.179, 2.3.1.180, 2.3.1.41), encoded by gva:HMPREF0424_1197.
- R-3-hydroxypalmitoyl-acyl-carrierprotein- + NADP + 2 H+ <-> NADPH + 3-oxohexadecanoyl-acp in the cytosol. (3R)-3-Hydroxypalmitoyl-[acyl-carrier-protein]:NADP+ oxidoreductase (EC 1.1.1.100, 2.3.1.85, 2.3.1.86), encoded by gva:HMPREF0424_1197.
- Acetyl-ACP + Malonyl-acyl-carrierprotein- <-> Acetoacetyl-ACP + CO2 + ACP in the cytosol. Acetoacetyl-[Acyl-Carrier Protein] Synthase (EC 2.3.1.179, 2.3.1.180, 2.3.1.41), encoded by gva:HMPREF0424_1197.
- (R)-3-Hydroxybutanoyl-[acyl-carrier protein] + NADP <-> NADPH + Acetoacetyl-ACP in the cytosol. (3R)-3-Hydroxybutanoyl-[acyl-carrier protein]:NADP+ oxidoreductase (EC 1.1.1.100, 2.3.1.85, 2.3.1.86), encoded by gva:HMPREF0424_1197.
- hexadecanoyl-acp + H+ + Malonyl-acyl-carrierprotein- <-> 3-Oxostearoyl-[acp] + CO2 + ACP in the cytosol. 3-Oxoacyl-[Acyl-Carrier-Protein] Synthase Homolog (EC 2.3.1.-, 2.3.1.179, 2.3.1.41), encoded by gva:HMPREF0424_1197.
- Dodecanoyl-ACP + Malonyl-acyl-carrierprotein- <-> CO2 + 3-oxotetradecanoyl-acp + ACP in the cytosol. Beta-Ketoacyl-Acp Synthetase (EC 2.3.1.179, 2.3.1.180, 2.3.1.41), encoded by gva:HMPREF0424_1197.
- HMA + NADP <-> 3-oxotetradecanoyl-acp + NADPH in the cytosol. 3-Oxo-Meristoyl-[Acyl-Carrier Protein] Reductase (EC 1.1.1.100, 2.3.1.85, 2.3.1.86), encoded by gva:HMPREF0424_1197.
- Malonyl-CoA + H+ + ACP <-> CoA + Malonyl-acyl-carrierprotein- in the cytosol. FabD (EC 2.3.1.39, 2.3.1.85, 2.3.1.86), encoded by gva:HMPREF0424_1197.
- Octanoyl-ACP + Malonyl-acyl-carrierprotein- <-> 3-oxodecanoyl-acp + CO2 + ACP in the cytosol. 3-oxo-decanoyl-[acyl-carrier protein] synthase (EC 2.3.1.179, 2.3.1.180, 2.3.1.41), encoded by gva:HMPREF0424_1197.
- (R)-3-Hydroxydecanoyl-[acyl-carrier protein] + NADP <-> NADPH + H+ + 3-oxodecanoyl-acp in the cytosol. (3R)-3-Hydroxydecanoyl-[acyl-carrier-protein]:NADP+ oxidoreductase (EC 1.1.1.100, 2.3.1.85, 2.3.1.86), encoded by gva:HMPREF0424_1197.
- Acetyl-CoA + ACP <-> CoA + Acetyl-ACP in the cytosol. 3-oxoacyl-[acyl-carrier-protein] synthase III, beta-ketoacyl-ACP synthase III / 3-ketoacyl-acyl carrier protein synthase III (KAS III) (EC 2.3.1.179, 2.3.1.180, 2.3.1.38), encoded by gva:HMPREF0424_1197.
- Butyryl-ACP + Malonyl-acyl-carrierprotein- <-> 3-Oxohexanoyl-[acp] + CO2 + ACP in the cytosol. 3-oxo-hexanoyl-[acyl-carrier protein] synthase (EC 2.3.1.179, 2.3.1.180, 2.3.1.41), encoded by gva:HMPREF0424_1197.
- NADP + D-3-Hydroxyhexanoyl-[acp] <-> NADPH + 3-Oxohexanoyl-[acp] in the cytosol. 3-Hydroxyhexanoyl-[Acyl-Carrier Protein] Reductase (EC 1.1.1.100, 2.3.1.85, 2.3.1.86), encoded by gva:HMPREF0424_1197.
- H+ + Hexanoyl-ACP + Malonyl-acyl-carrierprotein- <-> CO2 + 3-oxooctanoyl-acp + ACP in the cytosol. 3-oxo-octanoyl-[acyl-carrier protein] synthase (EC 2.3.1.179, 2.3.1.180, 2.3.1.41), encoded by gva:HMPREF0424_1197.
- (R)-3-Hydroxyoctanoyl-[acyl-carrier protein] + NADP <-> 3-oxooctanoyl-acp + NADPH + H+ in the cytosol. (3R)-3-Hydroxyoctanoyl-[acyl-carrier-protein]:NADP+ oxidoreductase (EC 1.1.1.100, 2.3.1.85, 2.3.1.86), encoded by gva:HMPREF0424_1197.
- NADPH + H+ + 3-Oxostearoyl-[acp] <-> NADP + 3-Hydroxystearoyl-[acp] in the cytosol. 3-oxoacyl-[acyl-carrier-protein] reductase (EC 1.1.1.100), encoded by gva:HMPREF0424_1197.
- 3-Hydroxystearoyl-[acp] <-> (2E)-Octadecenoyl-[acp] + H2O in the cytosol. 3-Hydroxyacyl-Thioester Dehydratase (EC 4.2.1.-), encoded by gva:HMPREF0424_1197.
- Stearoyl-[acyl-carrier protein] + NAD <-> NADH + H+ + (2E)-Octadecenoyl-[acp] in the cytosol. Trans-Octadec-2-Enoyl-[Acyl-Carrier-Protein] Reductase (EC 1.3.1.-, 1.3.1.9), encoded by gva:HMPREF0424_1197 or sgy:Sgly_3035.
- Dodecanoyl-ACP + NAD <-> (2E)-Dodecenoyl-[acp] + NADH + 2 H+ in the cytosol. Trans Dodec-2-Enoyl-[Acp] Reductase (EC 1.3.1.9, 2.3.1.86), encoded by gva:HMPREF0424_1197 or sgy:Sgly_3035.
- D-3-Hydroxydodecanoyl-[acp] <-> H2O + (2E)-Dodecenoyl-[acp] in the cytosol. Fatty-Acid Synthase (EC 2.3.1.85, 2.3.1.86, 4.2.1.58), encoded by gva:HMPREF0424_1197.
- Decanoyl-ACP + NAD <-> (2E)-Decenoyl-[acp] + NADH + 2 H+ in the cytosol. 2enoyl-acp reductase (c10:0) (EC 1.3.1.9, 2.3.1.86), encoded by gva:HMPREF0424_1197 or sgy:Sgly_3035.
- (R)-3-Hydroxydecanoyl-[acyl-carrier protein] <-> H2O + H+ + (2E)-Decenoyl-[acp] in the cytosol. Fatty-Acid Synthase (EC 2.3.1.85, 2.3.1.86, 4.2.1.58), encoded by gva:HMPREF0424_1197.
- (R)-3-Hydroxyoctanoyl-[acyl-carrier protein] <-> (2E)-Octenoyl-[acp] + H2O in the cytosol. Fatty-Acid Synthase (EC 2.3.1.85, 2.3.1.86, 4.2.1.58), encoded by gva:HMPREF0424_1197.
- Octanoyl-ACP + NAD <-> NADH + H+ + (2E)-Octenoyl-[acp] in the cytosol. Trans Oct-2-Enoyl-[Acp] Reductase (EC 1.3.1.9, 2.3.1.86), encoded by gva:HMPREF0424_1197 or sgy:Sgly_3035.
- HMA <-> (2E)-Tetradecenoyl-[acp] + H2O in the cytosol. Fatty-Acid Synthase (EC 2.3.1.85, 2.3.1.86, 4.2.1.59), encoded by gva:HMPREF0424_1197.
- NAD + Myristoyl-ACP <-> NADH + 2 H+ + (2E)-Tetradecenoyl-[acp] in the cytosol. C-acyltransferase(decarboxylating, oxoacyl- and enoyl-reducing) (EC 1.3.1.9, 2.3.1.86), encoded by gva:HMPREF0424_1197 or sgy:Sgly_3035.
- NAD + hexadecanoyl-acp <-> (2E)-Hexadecenoyl-[acp] + NADH + H+ in the cytosol. 2enoyl-acp reductase (c16:0) (EC 1.3.1.9, 2.3.1.86), encoded by gva:HMPREF0424_1197 or sgy:Sgly_3035.
- 2 H+ + R-3-hydroxypalmitoyl-acyl-carrierprotein- <-> H2O + (2E)-Hexadecenoyl-[acp] in the cytosol. Fatty-Acid Synthase (EC 2.3.1.85, 2.3.1.86, 4.2.1.61), encoded by gva:HMPREF0424_1197.
- Hexanoyl-ACP + NAD <-> (2E)-Hexenoyl-[acp] + NADH + H+ in the cytosol. Trans Hex-2-Enoyl-[Acp]-Reductase (EC 1.3.1.9, 2.3.1.86), encoded by gva:HMPREF0424_1197 or sgy:Sgly_3035.
- D-3-Hydroxyhexanoyl-[acp] <-> H2O + (2E)-Hexenoyl-[acp] in the cytosol. Fatty-Acid Synthase (EC 2.3.1.85, 2.3.1.86, 4.2.1.58), encoded by gva:HMPREF0424_1197.
- Butyryl-ACP + NAD <-> But-2-enoyl-[acyl-carrier protein] + NADH + 2 H+ in the cytosol. 2enoyl-acp reductase (c4:0) (EC 1.3.1.9, 2.3.1.86), encoded by gva:HMPREF0424_1197 or sgy:Sgly_3035.
- (R)-3-Hydroxybutanoyl-[acyl-carrier protein] <-> H2O + But-2-enoyl-[acyl-carrier protein] in the cytosol. Crotonoyl-[Acyl-Carrier-Protein] Hydratase (EC 4.2.1.58), encoded by gva:HMPREF0424_1197.
- Palmitate + ATP + CoA -> Palmitoyl-CoA + PPi + AMP + H+ in the cytosol. Acyl-Coenzyme A Ligase (EC 6.2.1.3), encoded by gva:HMPREF0424_0860 or gva:HMPREF0424_0812 or gva:HMPREF0424_0949.
- ATP + Acetyl-CoA + H2CO3 -> ADP + Phosphate + H+ + Malonyl-CoA in the cytosol. ACCOACr (EC 6.4.1.2), encoded by gva:HMPREF0424_1199.

Genes: gva:HMPREF0424_1197, sgy:Sgly_3035, gva:HMPREF0424_0860, gva:HMPREF0424_0812, gva:HMPREF0424_0949, gva:HMPREF0424_1199